Pathway: Metabolic pathways - Coraliomargarita algicola (part 1 of 4)
KEGG pathway calg01100
Organism: Coraliomargarita algicola (Prokaryotes > Bacteria > Verrucomicrobiota > Coraliomargarita)
Derived from the reference map by orthology, which does not show that the pathway is active here.
Only part of this genome's gene assignments is listed here.
Class: Pathway map

[Fatty acid biosynthesis, elongation (module M00083, complete in this genome)]
Step 1: Acetyl-[acyl-carrier protein] + Malonyl-[acyl-carrier protein] <=> Acetoacetyl-[acp]. Reaction R04355.
Step 2: Acetoacetyl-[acp] <=> (3R)-3-Hydroxybutanoyl-[acyl-carrier protein]. (3R)-3-Hydroxybutanoyl-[acyl-carrier protein] + NADP+ <=> Acetoacetyl-[acp] + NADPH + H+ (R04533, EC 1.1.1.100). Catalysed by 3-oxoacyl-[acyl-carrier protein] reductase: fabG (SH580_15975).
Step 3: (3R)-3-Hydroxybutanoyl-[acyl-carrier protein] <=> But-2-enoyl-[acyl-carrier protein]. Reaction R04428.
Step 4: But-2-enoyl-[acyl-carrier protein] <=> Butyryl-[acp]. Butyryl-[acp] + NAD+ <=> But-2-enoyl-[acyl-carrier protein] + NADH + H+ (R04429, EC 1.3.1.9). Catalysed by enoyl-[acyl-carrier protein] reductase / trans-2-enoyl-CoA reductase (NAD+): fabV (SH580_03565).
Step 5: Butyryl-[acp] + Malonyl-[acyl-carrier protein] <=> 3-Oxohexanoyl-[acp]. Reaction R04952.
Step 6: 3-Oxohexanoyl-[acp] <=> (3R)-3-Hydroxyhexanoyl-[acyl-carrier protein]. (3R)-3-Hydroxyhexanoyl-[acyl-carrier protein] + NADP+ <=> 3-Oxohexanoyl-[acp] + NADPH + H+ (R04953, EC 1.1.1.100). Catalysed by 3-oxoacyl-[acyl-carrier protein] reductase: fabG.
Step 7: (3R)-3-Hydroxyhexanoyl-[acyl-carrier protein] <=> trans-Hex-2-enoyl-[acp]. Reaction R04954.
Step 8: trans-Hex-2-enoyl-[acp] <=> Hexanoyl-[acp]. Hexanoyl-[acp] + NAD+ <=> trans-Hex-2-enoyl-[acp] + NADH + H+ (R04955, EC 1.3.1.9). Catalysed by enoyl-[acyl-carrier protein] reductase / trans-2-enoyl-CoA reductase (NAD+): fabV.
Step 9: Hexanoyl-[acp] + Malonyl-[acyl-carrier protein] <=> 3-Oxooctanoyl-[acp]. Reaction R04957.
Step 10: 3-Oxooctanoyl-[acp] <=> (3R)-3-Hydroxyoctanoyl-[acyl-carrier protein]. (3R)-3-Hydroxyoctanoyl-[acyl-carrier protein] + NADP+ <=> 3-Oxooctanoyl-[acp] + NADPH + H+ (R04536, EC 1.1.1.100). Catalysed by 3-oxoacyl-[acyl-carrier protein] reductase: fabG.
Step 11: (3R)-3-Hydroxyoctanoyl-[acyl-carrier protein] <=> trans-Oct-2-enoyl-[acp]. Reaction R04537.
Step 12: trans-Oct-2-enoyl-[acp] <=> Octanoyl-[acp]. Octanoyl-[acp] + NAD+ <=> trans-Oct-2-enoyl-[acp] + NADH + H+ (R04958, EC 1.3.1.9). Catalysed by enoyl-[acyl-carrier protein] reductase / trans-2-enoyl-CoA reductase (NAD+): fabV.
Step 13: Octanoyl-[acp] + Malonyl-[acyl-carrier protein] <=> 3-Oxodecanoyl-[acp]. Reaction R04960.
Step 14: 3-Oxodecanoyl-[acp] <=> (3R)-3-Hydroxydecanoyl-[acyl-carrier protein]. (3R)-3-Hydroxydecanoyl-[acyl-carrier protein] + NADP+ <=> 3-Oxodecanoyl-[acp] + NADPH (R04534, EC 1.1.1.100). Catalysed by 3-oxoacyl-[acyl-carrier protein] reductase: fabG.
Step 15: (3R)-3-Hydroxydecanoyl-[acyl-carrier protein] <=> trans-Dec-2-enoyl-[acp]. Reaction R04535.
Step 16: trans-Dec-2-enoyl-[acp] <=> Decanoyl-[acp]. Decanoyl-[acp] + NAD+ <=> trans-Dec-2-enoyl-[acp] + NADH + H+ (R04961, EC 1.3.1.9). Catalysed by enoyl-[acyl-carrier protein] reductase / trans-2-enoyl-CoA reductase (NAD+): fabV.
Step 17: Decanoyl-[acp] + Malonyl-[acyl-carrier protein] <=> 3-Oxododecanoyl-[acp]. Reaction R04963.
Step 18: 3-Oxododecanoyl-[acp] <=> (3R)-3-Hydroxydodecanoyl-[acyl-carrier protein]. (3R)-3-Hydroxydodecanoyl-[acyl-carrier protein] + NADP+ <=> 3-Oxododecanoyl-[acp] + NADPH + H+ (R04964, EC 1.1.1.100). Catalysed by 3-oxoacyl-[acyl-carrier protein] reductase: fabG.
Step 19: (3R)-3-Hydroxydodecanoyl-[acyl-carrier protein] <=> trans-Dodec-2-enoyl-[acp]. Reaction R04965.
Step 20: trans-Dodec-2-enoyl-[acp] <=> Dodecanoyl-[acyl-carrier protein]. Dodecanoyl-[acyl-carrier protein] + NAD+ <=> trans-Dodec-2-enoyl-[acp] + NADH + H+ (R04724, EC 1.3.1.9). Catalysed by enoyl-[acyl-carrier protein] reductase / trans-2-enoyl-CoA reductase (NAD+): fabV.
Step 21: Dodecanoyl-[acyl-carrier protein] + Malonyl-[acyl-carrier protein] <=> 3-Oxotetradecanoyl-[acp]. Reaction R04726.
Step 22: 3-Oxotetradecanoyl-[acp] <=> (3R)-3-Hydroxytetradecanoyl-[acyl-carrier protein]. (3R)-3-Hydroxytetradecanoyl-[acyl-carrier protein] + NADP+ <=> 3-Oxotetradecanoyl-[acp] + NADPH + H+ (R04566, EC 1.1.1.100). Catalysed by 3-oxoacyl-[acyl-carrier protein] reductase: fabG.
Step 23: (3R)-3-Hydroxytetradecanoyl-[acyl-carrier protein] <=> trans-Tetradec-2-enoyl-[acp]. Reaction R04568.
Step 24: trans-Tetradec-2-enoyl-[acp] <=> Tetradecanoyl-[acp]. Tetradecanoyl-[acp] + NAD+ <=> trans-Tetradec-2-enoyl-[acp] + NADH + H+ (R04966, EC 1.3.1.9). Catalysed by enoyl-[acyl-carrier protein] reductase / trans-2-enoyl-CoA reductase (NAD+): fabV.
Step 25: Tetradecanoyl-[acp] + Malonyl-[acyl-carrier protein] <=> 3-Oxohexadecanoyl-[acp]. Reaction R04968.
Step 26: 3-Oxohexadecanoyl-[acp] <=> (3R)-3-Hydroxypalmitoyl-[acyl-carrier protein]. (3R)-3-Hydroxypalmitoyl-[acyl-carrier protein] + NADP+ <=> 3-Oxohexadecanoyl-[acp] + NADPH + H+ (R04543, EC 1.1.1.100). Catalysed by 3-oxoacyl-[acyl-carrier protein] reductase: fabG.
Step 27: (3R)-3-Hydroxypalmitoyl-[acyl-carrier protein] <=> trans-Hexadec-2-enoyl-[acp]. Reaction R04544.
Step 28: trans-Hexadec-2-enoyl-[acp] <=> Hexadecanoyl-[acp]. Hexadecanoyl-[acp] + NAD+ <=> trans-Hexadec-2-enoyl-[acp] + NADH + H+ (R04969, EC 1.3.1.9). Catalysed by enoyl-[acyl-carrier protein] reductase / trans-2-enoyl-CoA reductase (NAD+): fabV.

[Valine/isoleucine biosynthesis, pyruvate => valine / 2-oxobutanoate => isoleucine (module M00019, complete in this genome)]
Step 1: Pyruvate <=> (S)-2-Acetolactate. (S)-2-Acetolactate + CO2 <=> 2 Pyruvate (R00226, EC 2.2.1.6). Catalysed by acetolactate synthase I/II/III large subunit: ilvB (SH580_02205), ilvB (SH580_13255); acetolactate synthase I/III small subunit: ilvN (SH580_18485).
Step 2: (S)-2-Acetolactate <=> 3-Hydroxy-3-methyl-2-oxobutanoic acid (R05071, EC 1.1.1.86). Catalysed by ketol-acid reductoisomerase: ilvC (SH580_18480).
Step 3: 3-Hydroxy-3-methyl-2-oxobutanoic acid => (R)-2,3-Dihydroxy-3-methylbutanoate. (R)-2,3-Dihydroxy-3-methylbutanoate + NADP+ <=> 3-Hydroxy-3-methyl-2-oxobutanoic acid + NADPH + H+ (R04440, EC 1.1.1.86). Catalysed by ketol-acid reductoisomerase: ilvC.
  Alternative to steps 2-3: (S)-2-Acetolactate => (R)-2,3-Dihydroxy-3-methylbutanoate. (R)-2,3-Dihydroxy-3-methylbutanoate + NADP+ <=> (S)-2-Acetolactate + NADPH + H+ (R04439, EC 1.1.1.86). Catalysed by ketol-acid reductoisomerase: ilvC.
Step 4: (R)-2,3-Dihydroxy-3-methylbutanoate <=> 3-Methyl-2-oxobutanoic acid. (R)-2,3-Dihydroxy-3-methylbutanoate <=> 3-Methyl-2-oxobutanoic acid + H2O (R04441, EC 4.2.1.9). Catalysed by dihydroxy-acid dehydratase: ilvD (SH580_19010).
Step 5: 3-Methyl-2-oxobutanoic acid <=> L-Valine. L-Valine + 2-Oxoglutarate <=> 3-Methyl-2-oxobutanoic acid + L-Glutamate (R01214, EC 2.6.1.42). Catalysed by branched-chain amino acid aminotransferase: ilvE (SH580_19180).
Step 6: New starting compound: 2-Oxobutanoate <=> (S)-2-Aceto-2-hydroxybutanoate. Pyruvate + 2-Oxobutanoate <=> (S)-2-Aceto-2-hydroxybutanoate + CO2 (R08648, EC 2.2.1.6). Catalysed by acetolactate synthase I/II/III large subunit: ilvB; acetolactate synthase I/III small subunit: ilvN.
Step 7: (S)-2-Aceto-2-hydroxybutanoate <=> (R)-3-Hydroxy-3-methyl-2-oxopentanoate (R05069, EC 1.1.1.86). Catalysed by ketol-acid reductoisomerase: ilvC.
Step 8: (R)-3-Hydroxy-3-methyl-2-oxopentanoate => (R)-2,3-Dihydroxy-3-methylpentanoate. (R)-2,3-Dihydroxy-3-methylpentanoate + NADP+ <=> (R)-3-Hydroxy-3-methyl-2-oxopentanoate + NADPH + H+ (R05068, EC 1.1.1.86). Catalysed by ketol-acid reductoisomerase: ilvC.
Step 9: (R)-2,3-Dihydroxy-3-methylpentanoate <=> (S)-3-Methyl-2-oxopentanoic acid. (R)-2,3-Dihydroxy-3-methylpentanoate <=> (S)-3-Methyl-2-oxopentanoic acid + H2O (R05070, EC 4.2.1.9). Catalysed by dihydroxy-acid dehydratase: ilvD.
Step 10: (S)-3-Methyl-2-oxopentanoic acid <=> L-Isoleucine. L-Isoleucine + 2-Oxoglutarate <=> (S)-3-Methyl-2-oxopentanoic acid + L-Glutamate (R02199, EC 2.6.1.42). Catalysed by branched-chain amino acid aminotransferase: ilvE.

[Heme biosynthesis, plants and bacteria, glutamate => heme (module M00121, complete in this genome)]
Step 1: L-Glutamate <=> L-Glutamyl-tRNA(Glu). Reaction R05578.
Step 2: L-Glutamyl-tRNA(Glu) <=> (S)-4-Amino-5-oxopentanoate. L-Glutamyl-tRNA(Glu) + NADPH + H+ <=> (S)-4-Amino-5-oxopentanoate + tRNA(Glu) + NADP+ (R04109, EC 1.2.1.70). Catalysed by glutamyl-tRNA reductase: hemA (SH580_13825).
Step 3: (S)-4-Amino-5-oxopentanoate <=> 5-Aminolevulinate. 5-Aminolevulinate <=> (S)-4-Amino-5-oxopentanoate (R02272, EC 5.4.3.8). Catalysed by glutamate-1-semialdehyde 2,1-aminomutase: hemL (SH580_21760).
Step 4: 5-Aminolevulinate <=> Porphobilinogen. 2 5-Aminolevulinate <=> Porphobilinogen + 2 H2O (R00036, EC 4.2.1.24). Catalysed by porphobilinogen synthase: hemB (SH580_15685).
Step 5: Porphobilinogen <=> Hydroxymethylbilane. 4 Porphobilinogen + H2O <=> Hydroxymethylbilane + 4 Ammonia (R00084, EC 2.5.1.61). Catalysed by hydroxymethylbilane synthase: hemC (SH580_18385).
Step 6: Hydroxymethylbilane <=> Uroporphyrinogen III. Hydroxymethylbilane <=> Uroporphyrinogen III + H2O (R03165, EC 4.2.1.75). Catalysed by uroporphyrinogen III methyltransferase / synthase: cobA (SH580_18380).
Step 7: Uroporphyrinogen III <=> Coproporphyrinogen III. Uroporphyrinogen III <=> Coproporphyrinogen III + 4 CO2 (R03197, EC 4.1.1.37). Catalysed by uroporphyrinogen decarboxylase: hemE (SH580_09870).
Step 8: Coproporphyrinogen III <=> Protoporphyrinogen IX. Coproporphyrinogen III + Oxygen <=> Protoporphyrinogen IX + 2 CO2 + 2 H2O (R03220, EC 1.3.3.3). Catalysed by coproporphyrinogen III oxidase: hemF (SH580_09865). Alternatively: Coproporphyrinogen III + 2 S-Adenosyl-L-methionine <=> Protoporphyrinogen IX + 2 CO2 + 2 L-Methionine + 2 5'-Deoxyadenosine (R06895, EC 1.3.98.3). Catalysed by oxygen-independent coproporphyrinogen III oxidase: hemN (SH580_08135).
Step 9: Protoporphyrinogen IX <=> Protoporphyrin. Protoporphyrinogen IX + 3 Oxygen <=> Protoporphyrin + 3 Hydrogen peroxide (R03222, EC 1.3.3.4). Catalysed by protoporphyrinogen/coproporphyrinogen III oxidase: hemG (SH580_02175).
Step 10: Protoporphyrin <=> Heme. Protoporphyrin + Fe2+ <=> Heme + 2 H+ (R00310, EC 4.98.1.1). Catalysed by protoporphyrin/coproporphyrin ferrochelatase: hemH (SH580_13845).

[De novo purine biosynthesis, PRPP + glutamine => IMP (module M00048, complete in this genome)]
Step 1: 5-Phospho-alpha-D-ribose 1-diphosphate + L-Glutamine <=> 5-Phosphoribosylamine. Reaction R01072.
Step 2: 5-Phosphoribosylamine <=> 5'-Phosphoribosylglycinamide. ATP + 5-Phosphoribosylamine + Glycine <=> ADP + Orthophosphate + 5'-Phosphoribosylglycinamide (R04144, EC 6.3.4.13). Catalysed by phosphoribosylamine---glycine ligase: purD (SH580_02585).
Step 3: 5'-Phosphoribosylglycinamide <=> 5'-Phosphoribosyl-N-formylglycinamide. 10-Formyltetrahydrofolate + 5'-Phosphoribosylglycinamide <=> Tetrahydrofolate + 5'-Phosphoribosyl-N-formylglycinamide (R04325, EC 2.1.2.2). Catalysed by phosphoribosylglycinamide formyltransferase 1: purN (SH580_15005). Alternatively: Formate + ATP + 5'-Phosphoribosylglycinamide <=> ADP + Orthophosphate + 5'-Phosphoribosyl-N-formylglycinamide (R06974, EC 6.3.1.21). Catalysed by phosphoribosylglycinamide formyltransferase 2: purT (SH580_10545).
Step 4: 5'-Phosphoribosyl-N-formylglycinamide <=> 2-(Formamido)-N1-(5'-phosphoribosyl)acetamidine. ATP + 5'-Phosphoribosyl-N-formylglycinamide + L-Glutamine + H2O <=> ADP + Orthophosphate + 2-(Formamido)-N1-(5'-phosphoribosyl)acetamidine + L-Glutamate (R04463, EC 6.3.5.3). Catalysed by phosphoribosylformylglycinamidine synthase: purL (SH580_08770).
Step 5: 2-(Formamido)-N1-(5'-phosphoribosyl)acetamidine <=> Aminoimidazole ribotide. Reaction R04208.
Step 6: Aminoimidazole ribotide <=> 5-Carboxyamino-1-(5-phospho-D-ribosyl)imidazole. Reaction R07404.
Step 7: 5-Carboxyamino-1-(5-phospho-D-ribosyl)imidazole <=> 1-(5-Phospho-D-ribosyl)-5-amino-4-imidazolecarboxylate (R07405, EC 5.4.99.18). Catalysed by 5-(carboxyamino)imidazole ribonucleotide mutase: purE (SH580_16130).
Step 8: 1-(5-Phospho-D-ribosyl)-5-amino-4-imidazolecarboxylate <=> 1-(5'-Phosphoribosyl)-5-amino-4-(N-succinocarboxamide)-imidazole. Reaction R04591.
Step 9: 1-(5'-Phosphoribosyl)-5-amino-4-(N-succinocarboxamide)-imidazole <=> 1-(5'-Phosphoribosyl)-5-amino-4-imidazolecarboxamide. 1-(5'-Phosphoribosyl)-5-amino-4-(N-succinocarboxamide)-imidazole <=> Fumarate + 1-(5'-Phosphoribosyl)-5-amino-4-imidazolecarboxamide (R04559, EC 4.3.2.2). Catalysed by adenylosuccinate lyase: purB (SH580_10625).
Step 10: 1-(5'-Phosphoribosyl)-5-amino-4-imidazolecarboxamide <=> 1-(5'-Phosphoribosyl)-5-formamido-4-imidazolecarboxamide. 10-Formyltetrahydrofolate + 1-(5'-Phosphoribosyl)-5-amino-4-imidazolecarboxamide <=> Tetrahydrofolate + 1-(5'-Phosphoribosyl)-5-formamido-4-imidazolecarboxamide (R04560, EC 2.1.2.3). Catalysed by phosphoribosylaminoimidazolecarboxamide formyltransferase / IMP cyclohydrolase: purH (SH580_18925).
Step 11: 1-(5'-Phosphoribosyl)-5-formamido-4-imidazolecarboxamide <=> IMP. IMP + H2O <=> 1-(5'-Phosphoribosyl)-5-formamido-4-imidazolecarboxamide (R01127, EC 3.5.4.10). Catalysed by phosphoribosylaminoimidazolecarboxamide formyltransferase / IMP cyclohydrolase: purH.

[Gluconeogenesis, oxaloacetate => fructose-6P (module M00003, complete in this genome)]
Step 1: Oxaloacetate <=> Phosphoenolpyruvate. GTP + Oxaloacetate <=> GDP + Phosphoenolpyruvate + CO2 (R00431, EC 4.1.1.32). Catalysed by phosphoenolpyruvate carboxykinase (GTP): SH580_21595. Alternatively: ITP + Oxaloacetate <=> IDP + Phosphoenolpyruvate + CO2 (R00726, EC 4.1.1.32). Catalysed by phosphoenolpyruvate carboxykinase (GTP): SH580_21595.
Step 2: Phosphoenolpyruvate <=> 2-Phospho-D-glycerate. 2-Phospho-D-glycerate <=> Phosphoenolpyruvate + H2O (R00658, EC 4.2.1.11). Catalysed by enolase 1/2/3: eno (SH580_04275).
Step 3: 2-Phospho-D-glycerate <=> 3-Phospho-D-glycerate (R01518, EC 5.4.2.12). Catalysed by 2,3-bisphosphoglycerate-independent phosphoglycerate mutase: gpmI (SH580_21905).
Step 4: 3-Phospho-D-glycerate <=> 3-Phospho-D-glyceroyl phosphate. Reaction R01512.
Step 5: 3-Phospho-D-glyceroyl phosphate <=> D-Glyceraldehyde 3-phosphate. D-Glyceraldehyde 3-phosphate + Orthophosphate + NAD+ <=> 3-Phospho-D-glyceroyl phosphate + NADH + H+ (R01061, EC 1.2.1.12). Catalysed by glyceraldehyde 3-phosphate dehydrogenase (phosphorylating): gap (SH580_13645).
Step 6: D-Glyceraldehyde 3-phosphate <=> Glycerone phosphate (R01015, EC 5.3.1.1). Catalysed by triosephosphate isomerase (TIM): tpiA (SH580_13655).
Step 7: Glycerone phosphate + D-Glyceraldehyde 3-phosphate <=> D-Fructose 1,6-bisphosphate. D-Fructose 1,6-bisphosphate <=> Glycerone phosphate + D-Glyceraldehyde 3-phosphate (R01068, EC 4.1.2.13). Catalysed by fructose-bisphosphate aldolase, class II: fbaA (SH580_10740).
Step 8: D-Fructose 1,6-bisphosphate <=> D-Fructose 6-phosphate. Reaction R00762.

[PreQ1 biosynthesis, GTP => 7-Aminomethyl-7-deazaguanine (module M00988, complete in this genome)]
Step 1: GTP <=> Formamidopyrimidine nucleoside triphosphate. GTP + H2O <=> Formamidopyrimidine nucleoside triphosphate (R00428, EC 3.5.4.16). Catalysed by GTP cyclohydrolase IB: folE2 (SH580_14985).
Step 2: Formamidopyrimidine nucleoside triphosphate <=> 2,5-Diaminopyrimidine nucleoside triphosphate. Formamidopyrimidine nucleoside triphosphate + H2O <=> 2,5-Diaminopyrimidine nucleoside triphosphate + Formate (R05046, EC 3.5.4.16). Catalysed by GTP cyclohydrolase IB: folE2.
Step 3: 2,5-Diaminopyrimidine nucleoside triphosphate <=> 2,5-Diamino-6-(5'-triphosphoryl-3',4'-trihydroxy-2'-oxopentyl)-amino-4-oxopyrimidine (R05048, EC 3.5.4.16). Catalysed by GTP cyclohydrolase IB: folE2.
Step 4: 2,5-Diamino-6-(5'-triphosphoryl-3',4'-trihydroxy-2'-oxopentyl)-amino-4-oxopyrimidine <=> 7,8-Dihydroneopterin 3'-triphosphate. 7,8-Dihydroneopterin 3'-triphosphate + H2O <=> 2,5-Diamino-6-(5'-triphosphoryl-3',4'-trihydroxy-2'-oxopentyl)-amino-4-oxopyrimidine (R04639, EC 3.5.4.16). Catalysed by GTP cyclohydrolase IB: folE2.
Step 5: 7,8-Dihydroneopterin 3'-triphosphate <=> 6-Carboxy-5,6,7,8-tetrahydropterin. Reaction R09959.
Step 6: 6-Carboxy-5,6,7,8-tetrahydropterin <=> 7-Carboxy-7-carbaguanine. Reaction R10002.
Step 7: 7-Carboxy-7-carbaguanine <=> 7-Cyano-7-carbaguanine. 2 ATP + Ammonia + 7-Carboxy-7-carbaguanine <=> 2 AMP + 2 Diphosphate + 7-Cyano-7-carbaguanine (R09978, EC 6.3.4.20). Catalysed by 7-cyano-7-deazaguanine synthase: queC (SH580_11550).
Step 8: 7-Cyano-7-carbaguanine <=> 7-Aminomethyl-7-carbaguanine. 7-Aminomethyl-7-carbaguanine + 2 NADP+ <=> 7-Cyano-7-carbaguanine + 2 NADPH + 2 H+ (R07605, EC 1.7.1.13). Catalysed by 7-cyano-7-deazaguanine reductase: queF (SH580_14490).

[Pentose phosphate pathway, non-oxidative phase, fructose-6P => ribose-5P (module M00007, complete in this genome)]
Step 1: D-Fructose 6-phosphate + D-Glyceraldehyde 3-phosphate <=> D-Erythrose 4-phosphate + D-Xylulose 5-phosphate (R01067, EC 2.2.1.1). Catalysed by transketolase: tkt (SH580_08475).
Step 2: D-Erythrose 4-phosphate + D-Fructose 6-phosphate <=> Sedoheptulose 7-phosphate + D-Glyceraldehyde 3-phosphate. Sedoheptulose 7-phosphate + D-Glyceraldehyde 3-phosphate <=> D-Erythrose 4-phosphate + D-Fructose 6-phosphate (R08575, EC 2.2.1.2). Catalysed by transaldolase: tal (SH580_09475).
Step 3: Sedoheptulose 7-phosphate + D-Glyceraldehyde 3-phosphate <=> D-Ribose 5-phosphate + D-Xylulose 5-phosphate (R01641, EC 2.2.1.1). Catalysed by transketolase: tkt.
Step 4: D-Xylulose 5-phosphate <=> D-Ribulose 5-phosphate. D-Ribulose 5-phosphate <=> D-Xylulose 5-phosphate (R01529, EC 5.1.3.1). Catalysed by ribulose-phosphate 3-epimerase: rpe (SH580_03925).
Step 5: D-Ribulose 5-phosphate <=> D-Ribose 5-phosphate. D-Ribose 5-phosphate <=> D-Ribulose 5-phosphate (R01056, EC 5.3.1.6). Catalysed by ribose 5-phosphate isomerase B: rpiB (SH580_10790).

[Lysine biosynthesis, DAP aminotransferase pathway, aspartate => lysine (module M00527, complete in this genome)]
Step 1: L-Aspartate <=> 4-Phospho-L-aspartate. Reaction R00480.
Step 2: 4-Phospho-L-aspartate <=> L-Aspartate 4-semialdehyde. Reaction R02291.
Step 3: L-Aspartate 4-semialdehyde <=> (2S,4S)-4-Hydroxy-2,3,4,5-tetrahydrodipicolinate. L-Aspartate 4-semialdehyde + Pyruvate <=> (2S,4S)-4-Hydroxy-2,3,4,5-tetrahydrodipicolinate + H2O (R10147, EC 4.3.3.7). Catalysed by 4-hydroxy-tetrahydrodipicolinate synthase: dapA (SH580_02020).
Step 4: (2S,4S)-4-Hydroxy-2,3,4,5-tetrahydrodipicolinate <=> 2,3,4,5-Tetrahydrodipicolinate. 2,3,4,5-Tetrahydrodipicolinate + NAD+ + H2O <=> (2S,4S)-4-Hydroxy-2,3,4,5-tetrahydrodipicolinate + NADH + H+ (R04198, EC 1.17.1.8). Catalysed by 4-hydroxy-tetrahydrodipicolinate reductase: dapB (SH580_02025). Alternatively: 2,3,4,5-Tetrahydrodipicolinate + NADP+ + H2O <=> (2S,4S)-4-Hydroxy-2,3,4,5-tetrahydrodipicolinate + NADPH + H+ (R04199, EC 1.17.1.8). Catalysed by 4-hydroxy-tetrahydrodipicolinate reductase: dapB.
Step 5: 2,3,4,5-Tetrahydrodipicolinate <=> LL-2,6-Diaminoheptanedioate. Reaction R07613.
Step 6: LL-2,6-Diaminoheptanedioate <=> meso-2,6-Diaminoheptanedioate (R02735, EC 5.1.1.7). Catalysed by diaminopimelate epimerase: dapF (SH580_10670).
Step 7: meso-2,6-Diaminoheptanedioate <=> L-Lysine. Reaction R00451.

[Tryptophan biosynthesis, chorismate => tryptophan (module M00023, complete in this genome)]
Step 1: Chorismate <=> Anthranilate. Chorismate + Ammonia <=> Anthranilate + Pyruvate + H2O (R00985, EC 4.1.3.27). Catalysed by anthranilate synthase component I: trpE (SH580_16120). Alternatively: Chorismate + L-Glutamine <=> Anthranilate + Pyruvate + L-Glutamate (R00986, EC 4.1.3.27). Catalysed by anthranilate synthase component I: trpE.
Step 2: Anthranilate <=> N-(5-Phospho-D-ribosyl)anthranilate. Reaction R01073.
Step 3: N-(5-Phospho-D-ribosyl)anthranilate <=> 1-(2-Carboxyphenylamino)-1-deoxy-D-ribulose 5-phosphate. Reaction R03509.
Step 4: 1-(2-Carboxyphenylamino)-1-deoxy-D-ribulose 5-phosphate <=> Indoleglycerol phosphate. 1-(2-Carboxyphenylamino)-1-deoxy-D-ribulose 5-phosphate <=> Indoleglycerol phosphate + CO2 + H2O (R03508, EC 4.1.1.48). Catalysed by indole-3-glycerol phosphate synthase: SH580_14515.
Step 5: Indoleglycerol phosphate <=> L-Tryptophan. L-Serine + Indoleglycerol phosphate <=> L-Tryptophan + D-Glyceraldehyde 3-phosphate + H2O (R02722, EC 4.2.1.20). Catalysed by tryptophan synthase alpha chain: trpA (SH580_09875).

[Ornithine biosynthesis, glutamate => ornithine (module M00028, complete in this genome)]
Step 1: L-Glutamate <=> N-Acetyl-L-glutamate. Acetyl-CoA + L-Glutamate <=> CoA + N-Acetyl-L-glutamate (R00259, EC 2.3.1.1). Catalysed by glutamate N-acetyltransferase / amino-acid N-acetyltransferase: argJ (SH580_08715); amino-acid N-acetyltransferase: argA (SH580_15475).
Step 2: N-Acetyl-L-glutamate <=> N-Acetyl-L-glutamate 5-phosphate. ATP + N-Acetyl-L-glutamate <=> ADP + N-Acetyl-L-glutamate 5-phosphate (R02649, EC 2.7.2.8). Catalysed by acetylglutamate kinase: argB (SH580_08720).
Step 3: N-Acetyl-L-glutamate 5-phosphate <=> N-Acetyl-L-glutamate 5-semialdehyde. N-Acetyl-L-glutamate 5-semialdehyde + Orthophosphate + NADP+ <=> N-Acetyl-L-glutamate 5-phosphate + NADPH + H+ (R03443, EC 1.2.1.38). Catalysed by N-acetyl-gamma-glutamyl-phosphate reductase: argC (SH580_08710).
Step 4: N-Acetyl-L-glutamate 5-semialdehyde <=> N-Acetylornithine. Reaction R02283.
Step 5: N-Acetylornithine <=> L-Ornithine. N-Acetylornithine + L-Glutamate <=> L-Ornithine + N-Acetyl-L-glutamate (R02282, EC 2.3.1.35). Catalysed by glutamate N-acetyltransferase / amino-acid N-acetyltransferase: argJ.

[Pantothenate biosynthesis, valine/L-aspartate => pantothenate (module M00119, complete in this genome)]
Step 1: L-Valine <=> 3-Methyl-2-oxobutanoic acid. Reaction R01214 (ilvE), as in step 5 of module M00019.
Step 2: 3-Methyl-2-oxobutanoic acid <=> 2-Dehydropantoate. 5,10-Methylenetetrahydrofolate + 3-Methyl-2-oxobutanoic acid + H2O <=> Tetrahydrofolate + 2-Dehydropantoate (R01226, EC 2.1.2.11). Catalysed by 3-methyl-2-oxobutanoate hydroxymethyltransferase: SH580_18920.
Step 3: 2-Dehydropantoate <=> (R)-Pantoate. Reaction R02472.
Step 4: New starting compound: L-Aspartate <=> beta-Alanine. L-Aspartate <=> beta-Alanine + CO2 (R00489, EC 4.1.1.11). Catalysed by aspartate 1-decarboxylase: panD (SH580_19055).
Step 5: (R)-Pantoate + beta-Alanine <=> Pantothenate. ATP + (R)-Pantoate + beta-Alanine <=> AMP + Diphosphate + Pantothenate (R02473, EC 6.3.2.1). Catalysed by pantoate--beta-alanine ligase: panC (SH580_00070).

[Glycine cleavage system (module M00621, complete in this genome)]
Step 1: Glycine + Lipoylprotein <=> [Protein]-S8-aminomethyldihydrolipoyllysine + CO2 (R03425, EC 1.4.4.2). Catalysed by glycine cleavage system P protein (glycine dehydrogenase): gcvPB (SH580_12375).
Step 2: [Protein]-S8-aminomethyldihydrolipoyllysine + Tetrahydrofolate <=> Dihydrolipoylprotein + 5,10-Methylenetetrahydrofolate + Ammonia (R04125, EC 2.1.2.10). Catalysed by glycine cleavage system T protein (aminomethyltransferase): gcvT (SH580_12380).
Step 3: Dihydrolipoylprotein <=> Lipoylprotein. Dihydrolipoylprotein + NAD+ <=> Lipoylprotein + NADH + H+ (R03815, EC 1.8.1.4). Catalysed by dihydrolipoyl dehydrogenase: lpdA (SH580_01205), lpdA (SH580_09755).
Step 4: From the substrate of step 2: Glycine + Tetrahydrofolate <=> Ammonia + 5,10-Methylenetetrahydrofolate. Glycine + Tetrahydrofolate + NAD+ <=> 5,10-Methylenetetrahydrofolate + Ammonia + CO2 + NADH + H+ (R01221, EC 1.4.1.27). Catalysed by glycine cleavage system P protein (glycine dehydrogenase): gcvPB; dihydrolipoyl dehydrogenase: lpdA; glycine cleavage system T protein (aminomethyltransferase): gcvT; glycine cleavage system H protein: gcvH (SH580_04125).

[Leucine biosynthesis, 2-oxoisovalerate => 2-oxoisocaproate (module M00432, complete in this genome)]
Step 1: 3-Methyl-2-oxobutanoic acid + Acetyl-CoA <=> alpha-Isopropylmalate. alpha-Isopropylmalate + CoA <=> Acetyl-CoA + 3-Methyl-2-oxobutanoic acid + H2O (R01213, EC 2.3.3.13). Catalysed by 2-isopropylmalate synthase: cimA (SH580_03595), leuA (SH580_15715).
Step 2: alpha-Isopropylmalate => (2R,3S)-3-Isopropylmalate. alpha-Isopropylmalate <=> 2-Isopropylmaleate + H2O (R03968, EC 4.2.1.33). Catalysed by 3-isopropylmalate/(R)-2-methylmalate dehydratase large subunit: leuC (SH580_16060); 3-isopropylmalate/(R)-2-methylmalate dehydratase small subunit: leuD (SH580_16065). Then: (2R,3S)-3-Isopropylmalate <=> 2-Isopropylmaleate + H2O (R04001, EC 4.2.1.33). Catalysed by 3-isopropylmalate/(R)-2-methylmalate dehydratase large subunit: leuC; 3-isopropylmalate/(R)-2-methylmalate dehydratase small subunit: leuD.
Step 3: (2R,3S)-3-Isopropylmalate <=> 4-Methyl-2-oxopentanoate. (2R,3S)-3-Isopropylmalate + NAD+ <=> (2S)-2-Isopropyl-3-oxosuccinate + NADH + H+ (R04426, EC 1.1.1.85). Catalysed by 3-isopropylmalate dehydrogenase: leuB (SH580_01370). Then: 4-Methyl-2-oxopentanoate + CO2 <=> (2S)-2-Isopropyl-3-oxosuccinate (R01652). Non-enzymatic.

[Pyruvate oxidation, pyruvate => acetyl-CoA (module M00307, complete in this genome)]
Step 1: Pyruvate + Thiamin diphosphate => 2-(alpha-Hydroxyethyl)thiamine diphosphate. Pyruvate + Thiamin diphosphate <=> 2-(alpha-Hydroxyethyl)thiamine diphosphate + CO2 (R00014, EC 1.2.4.1, 2.2.1.6). Catalysed by pyruvate dehydrogenase E1 component subunit alpha: pdhA (SH580_16245); pyruvate dehydrogenase E1 component subunit beta: SH580_16235; acetolactate synthase I/II/III large subunit: ilvB; acetolactate synthase I/III small subunit: ilvN.
Step 2: 2-(alpha-Hydroxyethyl)thiamine diphosphate + Enzyme N6-(lipoyl)lysine <=> [Dihydrolipoyllysine-residue acetyltransferase] S-acetyldihydrolipoyllysine + Thiamin diphosphate (R03270, EC 1.2.4.1). Catalysed by pyruvate dehydrogenase E1 component subunit alpha: pdhA; pyruvate dehydrogenase E1 component subunit beta: SH580_16235.
Step 3: [Dihydrolipoyllysine-residue acetyltransferase] S-acetyldihydrolipoyllysine => Acetyl-CoA + Enzyme N6-(dihydrolipoyl)lysine. Reaction R02569.
  Alternative to steps 1-3: Pyruvate <=> Acetyl-CoA. Pyruvate + CoA + NAD+ <=> Acetyl-CoA + CO2 + NADH + H+ (R00209, EC 1.2.1.104). Catalysed by pyruvate dehydrogenase E1 component subunit alpha: pdhA; pyruvate dehydrogenase E1 component subunit beta: SH580_16235; dihydrolipoyl dehydrogenase: lpdA. Alternatively: 2 Reduced ferredoxin + Acetyl-CoA + CO2 + 2 H+ <=> 2 Oxidized ferredoxin + Pyruvate + CoA (R01196, EC 1.2.7.1). Catalysed by pyruvate-ferredoxin/flavodoxin oxidoreductase: nifJ (SH580_07775), nifJ (SH580_19505). Alternatively: Pyruvate + CoA + Oxidized flavodoxin <=> Acetyl-CoA + CO2 + Reduced flavodoxin (R10866, EC 1.2.8.1). Catalysed by pyruvate-ferredoxin/flavodoxin oxidoreductase: nifJ.
Step 4: Enzyme N6-(dihydrolipoyl)lysine <=> Enzyme N6-(lipoyl)lysine. Enzyme N6-(dihydrolipoyl)lysine + NAD+ <=> Enzyme N6-(lipoyl)lysine + NADH + H+ (R07618, EC 1.8.1.4). Catalysed by dihydrolipoyl dehydrogenase: lpdA.

[Proline biosynthesis, glutamate => proline (module M00015, complete in this genome)]
Step 1: L-Glutamate <=> L-Glutamyl 5-phosphate. ATP + L-Glutamate <=> ADP + L-Glutamyl 5-phosphate (R00239, EC 2.7.2.11). Catalysed by glutamate 5-kinase: proB (SH580_15895).
Step 2: L-Glutamyl 5-phosphate <=> L-Glutamate 5-semialdehyde. Reaction R03313.
Step 3: L-Glutamate 5-semialdehyde <=> (S)-1-Pyrroline-5-carboxylate. L-Glutamate 5-semialdehyde <=> (S)-1-Pyrroline-5-carboxylate + H2O (R03314). Non-enzymatic.
Step 4: (S)-1-Pyrroline-5-carboxylate <=> L-Proline. L-Proline + NADP+ <=> (S)-1-Pyrroline-5-carboxylate + NADPH + H+ (R01251, EC 1.5.1.2). Catalysed by pyrroline-5-carboxylate reductase: proC (SH580_10470).

[Assimilatory sulfate reduction, sulfate => H2S (module M00176, complete in this genome)]
Step 1: Sulfate <=> Adenylyl sulfate. ATP + Sulfate <=> Diphosphate + Adenylyl sulfate (R00529, EC 2.7.7.4). Catalysed by sulfate adenylyltransferase subunit 2: cysD (SH580_16830).
Step 2: Adenylyl sulfate <=> 3'-Phosphoadenylyl sulfate. ATP + Adenylyl sulfate <=> ADP + 3'-Phosphoadenylyl sulfate (R00509, EC 2.7.1.25). Catalysed by adenylylsulfate kinase: cysC (SH580_16825).
Step 3: 3'-Phosphoadenylyl sulfate <=> Sulfite. Reaction R02021.
Step 4: Sulfite <=> Hydrogen sulfide. Reaction R00858 or R00859.

[UDP-GlcNAc biosynthesis, prokaryotes, Fru-6P => UDP-GlcNAc (module M00909, complete in this genome)]
Step 1: D-Fructose 6-phosphate <=> D-Glucosamine 6-phosphate. L-Glutamine + D-Fructose 6-phosphate <=> L-Glutamate + D-Glucosamine 6-phosphate (R00768, EC 2.6.1.16). Catalysed by glutamine---fructose-6-phosphate transaminase (isomerizing): glmS (SH580_02105).
Step 2: D-Glucosamine 6-phosphate <=> alpha-D-Glucosamine 1-phosphate. alpha-D-Glucosamine 1-phosphate <=> D-Glucosamine 6-phosphate (R02060, EC 5.4.2.10). Catalysed by phosphoglucosamine mutase: glmM (SH580_16510).
Step 3: alpha-D-Glucosamine 1-phosphate <=> N-Acetyl-alpha-D-glucosamine 1-phosphate. Reaction R05332.
Step 4: N-Acetyl-alpha-D-glucosamine 1-phosphate <=> UDP-N-acetyl-alpha-D-glucosamine. Reaction R00416.

[UDP-GlcA/GalA biosynthesis, UDP-Glc => UDP-GlcA => UDP-GalA (module M00999, complete in this genome)]
Step 1: UDP-glucose <=> UDP-glucuronate. UDP-glucose + H2O + 2 NAD+ <=> UDP-glucuronate + 2 NADH + 2 H+ (R00286, EC 1.1.1.22). Catalysed by UDPglucose 6-dehydrogenase: SH580_16435.
Step 2: UDP-glucuronate <=> UDP-D-galacturonate (R01385, EC 5.1.3.6). Catalysed by UDP-glucuronate 4-epimerase: SH580_06270.
